FNEB6-bin-3 (celawson87/reverseEcology): genome-scale metabolic model of an organism or community that the file does not name
File FNEB6-bin-3.xml in the GitHub repository celawson87/reverseEcology.

The model has 631 reactions, 817 metabolites and 345 genes. Metabolites by compartment: cytosol 816, extracellular 1.
The model file names no subsystems; reactions are grouped by the subsystem or pathway that their identifiers have in BiGG, VMH, KEGG or MetaCyc, so a group may be only a fragment of its pathway.

Subsystems (reactions, genes):
- Reactions with no subsystem: 189, 110
- Purine metabolism: 25, 23
- Pyrimidine metabolism: 25, 26
- Fatty acid biosynthesis: 23, 7
- Glycine, serine and threonine metabolism: 19, 26
- Phenylalanine, tyrosine and tryptophan biosynthesis: 17, 20
- Glycolysis / Gluconeogenesis: 16, 19
- Arginine and proline metabolism: 15, 19
- Pantothenate and CoA biosynthesis: 13, 14
- Histidine metabolism: 13, 20
- Folate biosynthesis: 11, 6
- Cysteine and methionine metabolism: 11, 13
- Citrate cycle (TCA cycle): 10, 9
- Terpenoid backbone biosynthesis: 10, 8
- Alanine, aspartate and glutamate metabolism: 9, 12
- Vitamin B6 metabolism: 9, 8
- Valine, leucine and isoleucine biosynthesis: 9, 6
- Amino sugar and nucleotide sugar metabolism: 9, 10
- Pentose phosphate pathway: 9, 10
- Nicotinate and nicotinamide metabolism: 8, 10
- One carbon pool by folate: 8, 6
- Valine, leucine and isoleucine degradation: 7, 4
- Naphthalene degradation: 7, 4
- Peptidoglycan biosynthesis: 6, 5
- Inositol phosphate metabolism: 6, 7
- Anthocyanin biosynthesis: 6, 3
- Tryptophan metabolism: 5, 5
- Carotenoid biosynthesis: 5, 3
- Fructose and mannose metabolism: 5, 5
- Transport: 5, 19
- Glycerophospholipid metabolism: 5, 3
- Galactose metabolism: 5, 5
- Propanoate metabolism: 4, 4
- Pentose and glucuronate interconversions: 4, 7
- beta-Alanine metabolism: 4, 6
- Primary bile acid biosynthesis: 4, 1
- Lysine biosynthesis: 4, 4
- D-Glutamine and D-glutamate metabolism: 4, 6
- Porphyrin and chlorophyll metabolism: 4, 5
- Glyoxylate and dicarboxylate metabolism: 4, 4
- Pyruvate metabolism: 4, 4
- Methane metabolism: 3, 3
- Geraniol degradation: 3, 2
- Ubiquinone and other terpenoid-quinone biosynthesis: 3, 6
- Drug metabolism - cytochrome P450: 3, 2
- Limonene and pinene degradation: 2, 2
- Riboflavin metabolism: 2, 1
- Streptomycin biosynthesis: 2, 2
- Ether lipid metabolism: 2, 1
- Polycyclic aromatic hydrocarbon degradation: 2, 2
- Chloroalkane and chloroalkene degradation: 2, 2
- Butanoate metabolism: 2, 3
- Glutathione metabolism: 2, 5
- aerobic respiration I (cytochrome c): 2, 6
- Zeatin biosynthesis: 2, 1
- long-chain fatty acid activation: 2, 1
- Glycerolipid metabolism: 2, 5
- superpathway of purines degradation in plants: 1, 1
- homospermidine biosynthesis: 1, 1
- Tropane, piperidine and pyridine alkaloid biosynthesis: 1, 1
- Phosphonate and phosphinate metabolism: 1, 1
- citrate lyase activation: 1, 2
- Clavulanic acid biosynthesis: 1, 2
- Taurine and hypotaurine metabolism: 1, 1
- superpathway of chorismate metabolism: 1, 1
- Nitrogen metabolism: 1, 1
- Starch and sucrose metabolism: 1, 1
- Flavone and flavonol biosynthesis: 1, 2
- sophoraflavanone G biosynthesis: 1, 1
- galactitol degradation: 1, 1
- Fatty Acid Degradation: 1, 2
- heterolactic fermentation: 1, 1
- ATP biosynthesis: 1, 9
- D-Alanine metabolism: 1, 1
- Caprolactam degradation: 1, 1
- Lipopolysaccharide biosynthesis: 1, 1
- Cyanoamino acid metabolism: 1, 1
- ophiobolin F biosynthesis: 1, 1
- enterobacterial common antigen biosynthesis: 1, 3
- Metabolism of xenobiotics by cytochrome P450: 1, 2
- Retinol metabolism: 1, 2
- Carbon fixation in photosynthetic organisms: 1, 1
- Thiamine metabolism: 1, 1
- Lysine degradation: 1, 2
- L-lysine biosynthesis V: 1, 2
- Sesquiterpenoid and triterpenoid biosynthesis: 1, 1
- Carbon fixation pathways in prokaryotes: 1, 4
- Atrazine degradation: 1, 1
- superpathway of cytosolic glycolysis (plants), pyruvate dehydrogenase and TCA cycle: 1, 1
- Drug metabolism - other enzymes: 1, 1
- superpathway of histidine, purine, and pyrimidine biosynthesis: 1, 2
- Tyrosine metabolism: 1, 2
- sedoheptulose bisphosphate bypass: 1, 1
- pentose phosphate pathway (oxidative branch) I: 1, 1
- 2'-deoxymugineic acid phytosiderophore biosynthesis: 1, 1
- Phenylalanine metabolism: 1, 2